Streptomycin biosynthesis in Lactobacillus sp. UMNPBX5
Subsystem of Lactobacillus sp. UMNPBX5 (Tjmoutinho/Lactobacillus), a genome-scale metabolic model of Lactobacillus sp. UMNPBX5. It holds 7 reactions and 10 genes.
The model file names no subsystems; reactions are grouped by the subsystem or pathway that their identifiers have in BiGG, VMH, KEGG or MetaCyc, so a group may be only a fragment of its pathway.

- Glucose-1-phosphate + TTP <-> PPi + dTDPglucose in the cytosol. dTTP:alpha-D-glucose-1-phosphate thymidylyltransferase (EC 2.7.7.24), encoded by 2042042_._3_._peg_._1222.
- dTDPglucose -> H2O + dTDP-4-oxo-6-deoxy-D-glucose in the cytosol. dTDPglucose 4,6-hydro-lyase (EC 4.2.1.46), encoded by 2042042_._3_._peg_._1224 or 2042042_._3_._peg_._1228.
- dTDP-4-oxo-6-deoxy-D-glucose <-> dTDP-4-oxo-L-rhamnose in the cytosol. dTDP-4-dehydro-6-deoxy-D-glucose 3,5-epimerase (EC 5.1.3.13), encoded by 2042042_._3_._peg_._1223.
- NADP + dTDP-rhamnose <-> NADPH + H+ + dTDP-4-oxo-L-rhamnose in the cytosol. dTDP-6-deoxy-L-mannose:NADP+ 4-oxidoreductase (EC 1.1.1.133), encoded by (2042042_._3_._peg_._316 or 2042042_._3_._peg_._509) or (2042042_._3_._peg_._316 or 2042042_._3_._peg_._509).
- H2O + Inositol 3-phosphate -> Phosphate + L-Inositol in the cytosol. 1D-myo-Inositol 3-phosphate phosphohydrolase (EC 3.1.3.25), encoded by 2042042_._3_._peg_._1151.
- ATP + Streptomycin <-> ADP + Streptomycin 6-phosphate in the cytosol. ATP:streptomycin 6-phosphotransferase (EC 2.7.1.72), encoded by 2042042_._3_._peg_._1554 or 2042042_._3_._peg_._2032.
- ATP + D-Glucose <-> ADP + H+ + D-glucose-6-phosphate in the cytosol. ATP:D-glucose 6-phosphotransferase (EC 2.7.1.1, 2.7.1.2), encoded by 2042042_._3_._peg_._1484.

Genes: 2042042_._3_._peg_._1223, 2042042_._3_._peg_._1224, 2042042_._3_._peg_._1228, 2042042_._3_._peg_._1222, 2042042_._3_._peg_._1151, 2042042_._3_._peg_._1554, 2042042_._3_._peg_._2032, 2042042_._3_._peg_._1484, 2042042_._3_._peg_._316, 2042042_._3_._peg_._509